EMBL GEMs Enterococcus hirae ATCC 9790: Lysine biosynthesis
Organism: Enterococcus hirae ATCC 9790
4 reactions and 2 genes.
The model file names no subsystems; reactions are grouped by the subsystem or pathway that their identifiers have in BiGG, VMH, KEGG or MetaCyc, so a group may be only a fragment of its pathway.

1. Dihydrodipicolinate reductase (NADH) reversible, EC 1.3.1.26
   2,3-Dihydrodipicolinate + H+ + Nicotinamide adenine dinucleotide - reduced <-> Nicotinamide adenine dinucleotide + 2,3,4,5-Tetrahydrodipicolinate  (cytosol)

2. L-2,3,4,5-tetrahydrodipicolinate N2-acetyltransferase, EC 2.3.1.89
   Acetyl-CoA + H2O + 2,3,4,5-Tetrahydrodipicolinate -> Coenzyme A + N-Acetyl-L-2-amino-6-oxopimelate  (cytosol)
   Genes: dapD [WP_010738540_1]

3. E N-acetyl-L,L-diaminopimelate aminotransferase, EC 2.6.1.-
   L-Glutamate + N-Acetyl-L-2-amino-6-oxopimelate <-> 2-Oxoglutarate + N6-Acetyl-LL-2,6-diaminoheptanedioate  (cytosol)

4. N-acetyl-L,L-diaminopimelate deacetylase, EC 3.5.1.47
   H2O + N6-Acetyl-LL-2,6-diaminoheptanedioate <-> LL-2,6-Diaminoheptanedioate + Acetate  (cytosol)
   Genes: WP_010738538.1